iATCC19606 (hzauzqy/Exogenous-Nutrients): Aminoacyl-tRNA biosynthesis
Organism: an organism or community that the file does not name
22 reactions and 26 genes.

reaction | equation | compartment | EC | gene rule | PMID
L-Tyrosine:tRNA(Tyr) ligase (AMP-forming) | L-Tyrosine + ATP + tRNA(Tyr) → L-Tyrosyl-tRNA(Tyr) + AMP + Diphosphate | cytoplasm | 6.1.1.1 | COBRAProtein487 | -
L-Alanine:tRNA(Ala) ligase (AMP-forming) | ATP + L-Alanine + tRNA(Ala) ⇌ L-Alanyl-tRNA + AMP + Diphosphate | cytoplasm | 6.1.1.7 | COBRAProtein516 | -
L-Arginine:tRNA(Arg) ligase (AMP-forming) | tRNA(Arg) + ATP + L-Arginine ⇌ AMP + Diphosphate + L-Arginyl-tRNA(Arg) | cytoplasm | 6.1.1.19 | COBRAProtein553 | -
L-Cysteine:tRNA(Cys) ligase (AMP-forming) | tRNA(Cys) + ATP + L-Cysteine → L-Cysteinyl-tRNA(Cys) + AMP + Diphosphate | cytoplasm | 6.1.1.16 | COBRAProtein554 | -
glycine:tRNA(Gly) ligase (AMP-forming) | tRNA(Gly) + ATP + Glycine → Glycyl-tRNA(Gly) + AMP + Diphosphate | cytoplasm | 6.1.1.14 | COBRAProtein556 and COBRAProtein557 | -
L-Histidine:tRNA(His) ligase (AMP-forming) | ATP + tRNA(His) + L-Histidine → AMP + Diphosphate + L-Histidyl-tRNA(His) | cytoplasm | 6.1.1.21 | COBRAProtein558 | -
L-Isoleucine:tRNA(Ile) ligase (AMP-forming) | tRNA(Ile) + L-Isoleucine + ATP → L-Isoleucyl-tRNA(Ile) + AMP + Diphosphate | cytoplasm | 6.1.1.5 | COBRAProtein559 | -
L-Leucine:tRNA(Leu) ligase (AMP-forming) | tRNA(Leu) + ATP + L-Leucine → L-Leucyl-tRNA + AMP + Diphosphate | cytoplasm | 6.1.1.4 | COBRAProtein560 | -
L-Lysine:tRNALys ligase (AMP-forming) | tRNA(Lys) + ATP + L-Lysine → AMP + Diphosphate + L-Lysyl-tRNA | cytoplasm | 6.1.1.6 | COBRAProtein562 or COBRAProtein561 | -
L-Methionine:tRNAMet ligase (AMP-forming) | tRNA(Met) + ATP + L-Methionine → L-Methionyl-tRNA + AMP + Diphosphate | cytoplasm | 6.1.1.10 | COBRAProtein563 | -
10-Formyltetrahydrofolate:L-methionyl-tRNA N-formyltransferase | L-Methionyl-tRNA + 10-Formyltetrahydrofolate → N-Formylmethionyl-tRNA + Tetrahydrofolate | cytoplasm | 2.1.2.9 | COBRAProtein579 | -
L-Phenylalanine:tRNA(Ala) ligase (AMP-forming) | ATP + tRNA(Phe) + L-Phenylalanine → AMP + Diphosphate + L-Phenylalanyl-tRNA(Phe) | cytoplasm | 6.1.1.20 | COBRAProtein564 and COBRAProtein565 | -
L-proline:tRNA(Pro) ligase (AMP-forming) | L-Proline + ATP + tRNA(Pro) → L-Prolyl-tRNA(Pro) + AMP + Diphosphate | cytoplasm | 6.1.1.15 | COBRAProtein566 | -
L-Serine:tRNA(Ser) ligase (AMP-forming) | tRNA(Ser) + ATP + L-Serine → L-Seryl-tRNA(Ser) + AMP + Diphosphate | cytoplasm | 6.1.1.11 | COBRAProtein567 | -
L-Threonine:tRNA(Thr) ligase (AMP-forming) | ATP + tRNA(Thr) + L-Threonine → AMP + Diphosphate + L-Threonyl-tRNA(Thr) | cytoplasm | 6.1.1.3 | COBRAProtein568 | -
L-Tryptophan -tRNA(Trp) ligase (AMP-forming) | L-Tryptophan + ATP + tRNA(Trp) → AMP + Diphosphate + L-Tryptophanyl-tRNA(Trp) | cytoplasm | 6.1.1.2 | COBRAProtein569 | -
L-Valine:tRNAVal ligase (AMP-forming) | tRNA(Val) + ATP + L-Valine → AMP + Diphosphate + L-Valyl-tRNA(Val) | cytoplasm | 6.1.1.9 | COBRAProtein570 | -
L-Aspartate:tRNA(Asp) ligase (AMP-forming) | ATP + L-Aspartate + tRNA(Asp) → L-Aspartyl-tRNA(Asp) + AMP + Diphosphate | cytoplasm | 6.1.1.12, 6.1.1.23 | COBRAProtein679 | -
L-Glutamine:tRNA(Gln) ligase (AMP-forming) | tRNA(Gln) + ATP + L-Glutamine → Glutaminyl-tRNA + AMP + Diphosphate | cytoplasm | 6.1.1.18 | COBRAProtein555 | -
Glu-tRNA(Gln):L-glutamine amido-ligase(ADP-forming) | Orthophosphate + L-Glutamate + Glutaminyl-tRNA + ADP ⇌ L-Glutamyl-tRNA(Gln) + ATP + L-Glutamine | cytoplasm | 6.3.5.7 | COBRAProtein575 and COBRAProtein576 and COBRAProtein577 | -
Asp-tRNA(Asn):L-glutamine amido-ligase (ADP-forming) | L-Aspartyl-tRNA(Asn) + ATP + L-Glutamine + H2O ⇌ L-Asparaginyl-tRNA(Asn) + Orthophosphate + L-Glutamate + ADP | cytoplasm | 6.3.5.6 | COBRAProtein575 and COBRAProtein576 and COBRAProtein577 | -
L-glutamate:tRNA(Glu) ligase (AMP-forming) | tRNA(Glu) + ATP + L-Glutamate → L-Glutamyl-tRNA(Glu) + AMP + Diphosphate | cytoplasm | 6.1.1.17, 6.1.1.24 | COBRAProtein680 | -

Genes: COBRAProtein487, COBRAProtein516, COBRAProtein553, COBRAProtein554, COBRAProtein555, COBRAProtein556, COBRAProtein557, COBRAProtein558, COBRAProtein559, COBRAProtein560, COBRAProtein562, COBRAProtein561, COBRAProtein563, COBRAProtein564, COBRAProtein565, COBRAProtein566, COBRAProtein567, COBRAProtein568, COBRAProtein569, COBRAProtein570, COBRAProtein575, COBRAProtein576, COBRAProtein577, COBRAProtein579, COBRAProtein679, COBRAProtein680